pairedModel_3B05_Kbase.sbml_AS40_Kbase (ashi198/FBA_analysis): Exchange and demand reactions
Organism: an organism or community that the file does not name
6 reactions.

Boundary reactions, cytosol_0, enters the system: DNA replication; RNA transcription; Protein biosynthesis; DNA replication; RNA transcription; Protein biosynthesis.